# Porphyrin metabolism - Maribacter sp. MJ134
KEGG pathway mare00860
Organism: Maribacter sp. MJ134 (Prokaryotes > Bacteria > Bacteroidota > Maribacter)
Genes are placed on KEGG's reference pathway by orthology. The organism may not use every step.
Only part of this genome's gene assignments is listed here.
Class: Metabolism > Metabolism of cofactors and vitamins

Porphyrins are a group of chemical compounds with the backbone ring structure consisting of four linked pyrrole units. Metal complexes of porphyrins, as well as those of corrinoids with the one-carbon shorter ring structure, play important biological roles. They include iron-containing heme, magnesium-containing chlorophyll, nickel-containing coenzyme F430 and cobalt-containing cobamide (such as vitamin B12 coenzyme) as shown in this map.

## Heme biosynthesis, plants and bacteria, glutamate => heme (module M00121, complete in this genome)
1. L-Glutamate => L-Glutamyl-tRNA(Glu). tRNA(Glu) + L-Glutamate + ATP <=> L-Glutamyl-tRNA(Glu) + Diphosphate + AMP (R05578, EC 6.1.1.17). Catalysed by glutamyl-tRNA synthetase: EJ994_13225.
2. L-Glutamyl-tRNA(Glu) => (S)-4-Amino-5-oxopentanoate. L-Glutamyl-tRNA(Glu) + NADPH + H+ <=> (S)-4-Amino-5-oxopentanoate + tRNA(Glu) + NADP+ (R04109, EC 1.2.1.70). Catalysed by glutamyl-tRNA reductase: hemA (EJ994_12420).
3. (S)-4-Amino-5-oxopentanoate => 5-Aminolevulinate. 5-Aminolevulinate <=> (S)-4-Amino-5-oxopentanoate (R02272, EC 5.4.3.8). Catalysed by glutamate-1-semialdehyde 2,1-aminomutase: hemL (EJ994_16895).
4. 5-Aminolevulinate => Porphobilinogen. 2 5-Aminolevulinate <=> Porphobilinogen + 2 H2O (R00036, EC 4.2.1.24). Catalysed by porphobilinogen synthase: hemB (EJ994_12480).
5. Porphobilinogen => Hydroxymethylbilane. 4 Porphobilinogen + H2O <=> Hydroxymethylbilane + 4 Ammonia (R00084, EC 2.5.1.61). Catalysed by hydroxymethylbilane synthase: EJ994_12425.
6. Hydroxymethylbilane => Uroporphyrinogen III. Hydroxymethylbilane <=> Uroporphyrinogen III + H2O (R03165, EC 4.2.1.75). Catalysed by uroporphyrinogen-III synthase: EJ994_15565.
7. Uroporphyrinogen III => Coproporphyrinogen III. Uroporphyrinogen III <=> Coproporphyrinogen III + 4 CO2 (R03197, EC 4.1.1.37). Catalysed by uroporphyrinogen decarboxylase: hemE (EJ994_12435).
8. Coproporphyrinogen III => Protoporphyrinogen IX. Coproporphyrinogen III + Oxygen <=> Protoporphyrinogen IX + 2 CO2 + 2 H2O (R03220, EC 1.3.3.3). Catalysed by coproporphyrinogen III oxidase: EJ994_12450. Alternatively: Coproporphyrinogen III + 2 S-Adenosyl-L-methionine <=> Protoporphyrinogen IX + 2 CO2 + 2 L-Methionine + 2 5'-Deoxyadenosine (R06895, EC 1.3.98.3). Catalysed by oxygen-independent coproporphyrinogen III oxidase: hemN (EJ994_10890).
9. Protoporphyrinogen IX => Protoporphyrin. Reaction R03222 or R09489 or R12605.
10. Protoporphyrin => Heme. Protoporphyrin + Fe2+ <=> Heme + 2 H+ (R00310, EC 4.98.1.1). Catalysed by protoporphyrin/coproporphyrin ferrochelatase: EJ994_12400.

## Further reactions
  Uroporphyrinogen III => Precorrin 2. 2 S-Adenosyl-L-methionine + Uroporphyrinogen III <=> 2 S-Adenosyl-L-homocysteine + Precorrin 2 (R03194, EC 2.1.1.107). Catalysed by uroporphyrin-III C-methyltransferase: cobA (EJ994_00555), cobA (EJ994_10610).
  Cob(II)yrinate a,c diamide => Adenosyl cobyrinate a,c diamide. 2 ATP + 2 Cob(II)yrinate a,c diamide + [Reduced NADPH---hemoprotein reductase] <=> 2 Triphosphate + 2 Adenosyl cobyrinate a,c diamide + [Oxidized NADPH---hemoprotein reductase] (R12184, EC 2.5.1.17). Catalysed by cob(I)alamin adenosyltransferase: EJ994_07670.
  Coproporphyrin III => Fe-coproporphyrin III. Fe-coproporphyrin III + 2 H+ <=> Coproporphyrin III + Fe2+ (R11329, EC 4.99.1.9). Catalysed by protoporphyrin/coproporphyrin ferrochelatase: EJ994_12400.
  Cob(I)yrinate a,c diamide => Adenosyl cobyrinate a,c diamide. Cob(I)yrinate a,c diamide + ATP <=> Adenosyl cobyrinate a,c diamide + Triphosphate (R05220, EC 2.5.1.17). Catalysed by cob(I)alamin adenosyltransferase: EJ994_07670.
  Uroporphyrinogen I => Coproporphyrinogen I. Uroporphyrinogen I <=> Coproporphyrinogen I + 4 CO2 (R04972, EC 4.1.1.37). Catalysed by uroporphyrinogen decarboxylase: hemE.
  Protoporphyrin => Magnesium protoporphyrin. ATP + Protoporphyrin + Magnesium cation + H2O <=> ADP + Orthophosphate + Magnesium protoporphyrin + 2 H+ (R03877, EC 6.6.1.1). Catalysed by magnesium chelatase subunit I: EJ994_04935.
  Heme => Heme O. Heme + H2O + trans,trans-Farnesyl diphosphate <=> Heme O + Diphosphate (R07411, EC 2.5.1.141). Catalysed by heme o synthase: cyoE (EJ994_09805).
  Heme O => Heme A. Heme O + H2O + 2 Acceptor <=> Heme A + 2 Reduced acceptor (R07412, EC 1.17.99.9). Catalysed by heme a synthase: EJ994_07960.
  Cob(I)alamin => Cobamide coenzyme. ATP + Cob(I)alamin <=> Triphosphate + Cobamide coenzyme (R01492, EC 2.5.1.17). Catalysed by cob(I)alamin adenosyltransferase: EJ994_07670.
  Cobinamide => Adenosyl cobinamide. ATP + Cobinamide <=> Triphosphate + Adenosyl cobinamide (R07268, EC 2.5.1.17). Catalysed by cob(I)alamin adenosyltransferase: EJ994_07670.

## Modules complete in this genome
  Heme biosynthesis, plants and bacteria, glutamate => heme (M00121)
